Bordetella_SEED_model (YongNie-PKU/GSMM-models), a genome-scale metabolic model of an organism or community that the file does not name: subsystems with one or two reactions
The model file names no subsystems; reactions are grouped by the subsystem or pathway that their identifiers have in BiGG, VMH, KEGG or MetaCyc, so a group may be only a fragment of its pathway.

Biosynthesis of siderophore group nonribosomal peptides
1. Isochorismate pyruvate-hydrolase, EC 3.3.2.1
   H2O + Isochorismate => Pyruvate + 2,3-Dihydroxy-2,3-dihydrobenzoate  (cytosol_0)
   Genes: ASC66874.1 or ASC64158.1 or ASC63785.1 or ASC67188.1

Caprolactam degradation
1. cyclohexane 1 2 dione acylhydrolase decyclizing, EC 3.7.1.11
   H+ + 6-Oxohexanoate <=> H2O + Cyclohexan-1,2-dione  (cytosol_0)
   Genes: ASC68917.1 or ASC65597.1
2. Cyclohexylamine:oxygen oxidoreductase (deaminating), EC 1.4.3.12
   H2O + O2 + Cyclohexanamine <=> NH3 + H2O2 + Cyclohexanone  (cytosol_0)
   Genes: ASC66804.1

superpathway of purines degradation in plants
1. Guanosine aminohydrolase, EC 3.5.4.15
   H2O + H+ + Guanosine <=> NH3 + Xanthosine  (cytosol_0)
   Genes: ASC64489.1

glycerol-3-phosphate to cytochrome bo oxidase electron transfer
1. sn glycerol 3 phosphate ubiquinone 8 oxidoreductase, EC 1.1.5.3, 1.1.99.5
   Glycerol-3-phosphate + Ubiquinone-8 => Glycerone-phosphate + Ubiquinol-8  (cytosol_0)
   Genes: ASC68993.1
2. anaerobic glycerol 3 phosphate dehydrogenase, EC 1.1.5.3, 1.1.99.5
   Glycerol-3-phosphate + 2-Demethylmenaquinone 8 => Glycerone-phosphate + 2-Demethylmenaquinol 8  (cytosol_0)
   Genes: ASC68993.1

(aminomethyl)phosphonate degradation
1. diphosphate phosphohydrolase, EC 3.6.1.1
   H2O + PPi => 2 Phosphate + H+  (cytosol_0)
   Genes: ASC63013.1

L-idonate degradation
1. D-Gluconate:NAD+ 5-oxidoreductase, EC 1.1.1.69
   NAD + GLCN <=> NADH + H+ + 5-Dehydrogluconate  (cytosol_0)
   Genes: ASC68269.1
2. D-Gluconate:NADP+ 5-oxidoreductase, EC 1.1.1.69
   NADP + GLCN <=> NADPH + H+ + 5-Dehydrogluconate  (cytosol_0)
   Genes: ASC68269.1

Chlorocyclohexane and chlorobenzene degradation
1. cis 2 Chloro 4 carboxymethylenebut 2 en 1 4 olide cis trans isomerase, EC 5.2.1.10
   cis-2-Chlorodienelactone <=> trans-2-Chlorodienelactone  (cytosol_0)
   Genes: ASC63103.1

kievitone detoxification
1. Kievitone-hydrate hydro-lyase, EC 4.2.1.95
   Kievitone hydrate <=> H2O + Kievitone  (cytosol_0)
   Genes: ASC66665.1

anaerobic aromatic compound degradation (Thauera aromatica)
1. rxn03872, EC 3.1.2.-, 3.7.1.21
   H2O + 6-Oxo-2-hydroxycyclohexane-1-carboxyl-CoA <=> H+ + 3-Hydroxypimelyl-CoA  (cytosol_0)
   Genes: ASC64465.1

spermine and spermidine degradation I
1. Spermidine acetyltransferase, EC 2.3.1.57
   Acetyl-CoA + Spermidine => CoA + H+ + N1-Acetylspermidine  (cytosol_0)
   Genes: ASC68243.1

pyruvate fermentation to opines
1. N D 1 carboxyethyl beta alanine NAD plus oxidoreductase beta alanine forming, EC 1.5.1.26
   H2O + NAD + beta-Alanopine <=> NADH + Pyruvate + H+ + beta-Alanine  (cytosol_0)
   Genes: ASC65575.1

Carbon fixation pathways in prokaryotes
1. 3S citryl CoA oxaloacetate lyase acetyl CoA forming, EC 4.1.3.34
   (3S)-Citryl-CoA <=> Acetyl-CoA + Oxaloacetate + H+  (cytosol_0)
   Genes: ASC63817.1
2. Succinate:(acceptor) oxidoreductase, EC 1.3.99.1
   Fumarate + FADH2 => FAD + Succinate + H+  (cytosol_0)
   Genes: ASC63235.1 or ASC63234.1 or (unknown gene and (ASC63232.1 or ASC68384.1) and (ASC67106.1 or ASC63233.1)) or ASC65725.1

L-proline biosynthesis II (from arginine)
1. L-Citrulline N5-carbamoyldihydrolase, EC 3.5.1.20
   H2O + 2 H+ + Citrulline <=> CO2 + NH3 + Ornithine  (cytosol_0)
   Genes: ASC65909.1

fructan biosynthesis
1. sucrose sucrose 1 beta D fructosyltransferase, EC 2.4.1.99
   2 Sucrose <=> D-Glucose + 1F-beta-D-Fructosylsucrose  (cytosol_0)
   Genes: ASC63328.1

Xylene degradation
1. 4-hydroxy-2-oxopentanoate aldolase(p-xylene), EC 4.1.3.-, 4.1.3.39, 4.1.3.43
   Pyruvate + Propanal <=> 4-Hydroxy-2-oxohexanoate  (cytosol_0)
   Genes: ASC64940.1

citrate lyase activation
1. ATP 3 dephospho CoA 5 triphosphoribosyltransferase, EC 2.4.2.52, 2.7.8.25
   ATP + Dephospho-CoA <=> Adenine + 2'-(5''-triphosphoribosyl)-3'-dephospho-CoA  (cytosol_0)
   Genes: ASC66020.1

catechol degradation to beta-ketoadipate
1. 2,5-Dihydro-5-oxofuran-2-acetate lyase (decyclizing), EC 5.5.1.1
   Muconolactone <=> H+ + cis,cis-Muconate  (cytosol_0)
   Genes: ASC67922.1 or ASC63665.1
2. 5 oxo 2 5 dihydrofuran 2 acetate delta3 delat2 isomerase, EC 5.3.3.4
   Muconolactone <=> 3-oxoadipate-enol-lactone  (cytosol_0)
   Genes: ASC65200.1

Clavulanic acid biosynthesis
1. rxn03762, EC 2.5.1.66
   L-Arginine + Glyceraldehyde3-phosphate <=> Phosphate + H+ + L-N2-(2-Carboxyethyl)arginine  (cytosol_0)
   Genes: ASC67180.1 or ASC64481.1

acetyl-CoA fermentation to butanoate II
1. (S)-3-Hydroxybutanoyl-CoA:NADP+ oxidoreductase, EC 1.1.1.157, 1.1.1.36
   NADP + 3-Hydroxybutanoyl-CoA <=> NADPH + 2 H+ + Acetoacetyl-CoA  (cytosol_0)
   Genes: ASC66259.1 or ASC66810.1 or ASC65206.1 or ASC63920.1 or ASC63509.1

Bisphenol degradation
1. 2,4'-dihydroxyacetophenone oxidoreductase (C-C-bond-cleaving), EC 1.13.11.41
   O2 + Resacetophenone <=> Formate + 2 H+ + 4-Hydroxybenzoate  (cytosol_0)
   Genes: ASC67607.1

Arachidonic acid metabolism
1. Glutathione: 15-HPETE oxidoreductase, EC 1.11.1.9
   2 GSH + 15(S)-HPETE <=> H2O + Oxidized glutathione + 15(S)-HETE  (cytosol_0)
   Genes: ASC68025.1
2. Glutathione: 5-HPETE oxidoreductase, EC 1.11.1.9
   2 GSH + 5(S)-HPETE <=> H2O + Oxidized glutathione + 5-HETE  (cytosol_0)
   Genes: ASC68025.1

Lipoic acid metabolism
1. ATP:lipoate adenylyltransferase, EC 2.7.7.63
   ATP + Lipoate <=> PPi + Lipoyl-AMP  (cytosol_0)
   Genes: ASC68030.1 or ASC68031.1

succinoglycan biosynthesis
1. UDP galactose:undecaprenyl-phosphate galactose phosphotransferase, EC 2.7.8.6
   UDP-galactose + Undecaprenylphosphate <=> UMP + alpha-D-Galactosyl-diphosphoundecaprenol  (cytosol_0)
   Genes: ASC66641.1

Indole alkaloid biosynthesis
1. S Adenosyl L methionine 16 methoxy 2 3 dihydro 3 hydroxytabersonine N methyltransferase, EC 2.1.1.99
   S-Adenosyl-L-methionine + 16-Methoxy-2,3-dihydro-3-hydroxytabersonine <=> S-Adenosyl-homocysteine + H+ + Deacetoxyvindoline  (cytosol_0)
   Genes: ASC64409.1

D-Arginine and D-ornithine metabolism
1. ornithine racemase, EC 5.1.1.10, 5.1.1.12, 5.1.1.9
   Ornithine <=> D-Ornithine  (cytosol_0)
   Genes: ASC66625.1 or ASC66483.1 or ASC67338.1 or ASC65829.1
2. arginine racemase, EC 5.1.1.9
   L-Arginine <=> D-Arginine  (cytosol_0)
   Genes: ASC65829.1 or ASC66483.1 or ASC66625.1 or ASC67338.1

superoxide radicals degradation
1. Superoxide:superoxide oxidoreductase, EC 1.15.1.1
   2 H+ + 2 O2- => O2 + H2O2  (cytosol_0)
   Genes: ASC66955.1 or ASC67342.1 or ASC65560.1

superpathway of chorismate metabolism
1. GTP 7,8-8,9-dihydrolase, EC 3.5.4.16
   H2O + GTP => Formate + H+ + 7,8-Dihydroneopterin 3'-triphosphate  (cytosol_0)
   Genes: ASC67998.1 or ASC63056.1
2. 1,4-dihydroxy-2-naphthoate octaprenyltransferase, EC 2.5.1.74
   1-4-Dihydroxy-2-naphthoate + Farnesylfarnesylgeraniol => CO2 + 2-Demethylmenaquinol 8 + PPi  (cytosol_0)
   Genes: unknown gene

Diterpenoid biosynthesis
1. Taxa 420 11 dien 5alpha ol NADPH oxygen oxidoreductase 13alpha hyroxylating, EC 1.14.13.77
   NADPH + O2 + H+ + Taxa-4(20),11(12)-dien-5alpha-ol <=> H2O + NADP + Taxa-4(20),11(12)-dien-5alpha,13alpha-diol  (cytosol_0)
   Genes: ASC65514.1

Flavone and flavonol biosynthesis
1. S Adenosyl L methionine 5 7 4 trihydroxyflavone 4 O methyltransferase, EC 2.1.1.75
   S-Adenosyl-L-methionine + Apigenin <=> S-Adenosyl-homocysteine + H+ + Acacetin  (cytosol_0)
   Genes: ASC66311.1 or ASC67154.1

Butanoate metabolism
1. Acetoin racemase, EC 5.1.2.4
   ACTN <=> (S)-Acetoin  (cytosol_0)
   Genes: ASC64347.1
2. Acetoacetate:CoA ligase (AMP-forming), EC 6.2.1.16
   ATP + CoA + Acetoacetate => PPi + AMP + H+ + Acetoacetyl-CoA  (cytosol_0)
   Genes: (ASC68341.1 or ASC67334.1 or ASC68288.1 or ASC64963.1 or ASC63450.1 or ASC63860.1 or ASC65844.1 or ASC63801.1 or ASC67084.1 or ASC68328.1 or ASC65175.1 or ASC66321.1 or ASC66722.1 or ASC66678.1 or ASC66093.1 or ASC65834.1 or ASC66611.1 or ASC63928.1 or ASC67061.1 or ASC66619.1 or ASC66327.1) and unknown gene

rubber biosynthesis
1. Farnesyl diphosphate Isopentenyl diphosphate farnesyl cistransferase, EC 2.5.1.-
   Isopentenyldiphosphate + Farnesyldiphosphate => PPi + H+ + trans,trans,cis-Geranylgeranyl diphosphate  (cytosol_0)
   Genes: ASC68082.1

Lipid A-core biosynthesis (E. coli K-12)
1. heptosyltransferase I (LPS core synthesis), EC 2.4.-.-
   ADP-L-glycero-D-manno-heptose + 3 H+ + kdo2-lipid a => heptosyl-kdo2-lipidA + ADP  (cytosol_0)
   Genes: unknown gene
2. heptosyltransferase II (LPS core synthesis), EC 2.-.-.-
   ADP-L-glycero-D-manno-heptose + heptosyl-kdo2-lipidA <=> ADP + heptosyl-heptosyl-kdo2-lipidA  (cytosol_0)
   Genes: ASC66437.1 or ASC62898.1 or ASC66434.1

sophoraflavanone G biosynthesis
1. dimethylallyl-diphosphate:leachianone-G 2''-dimethylallyltransferase, EC 2.5.1.71
   DMAPP + Leachianone G <=> PPi + H+ + Sophoraflavanone G  (cytosol_0)
   Genes: ASC63845.1

Fluorobenzoate degradation
1. nitrile glutathione R transferase, EC 1.14.13.50, 2.5.1.18, 2.7.1.59
   GSH + R-CN <=> H+ + HCN + R-S-Glutathione  (cytosol_0)
   Genes: ASC66918.1

formaldehyde oxidation II (glutathione-dependent)
1. S-(hydroxymethyl)glutathione:NADP+ oxidoreductase, EC 1.1.1.284
   NADP + S-(Hydroxymethyl)glutathione <=> NADPH + H+ + S-Formylglutathione  (cytosol_0)
   Genes: ASC64406.1

superpathway of phospholipid biosynthesis II (plants)
1. CTP:N-methylethanolamine-phosphate cytidylyltransferase, EC 2.7.7.57
   CTP + N-Methylethanolamine phosphate <=> PPi + CDP-N-methylethanolamine  (cytosol_0)
   Genes: ASC63365.1

ATP biosynthesis
1. F1 ATPase, EC 3.6.3.14, 7.1.2.2
   ADP [cytosol_0] + Phosphate [cytosol_0] + 4 H+ [extracellular_0] <=> H2O [cytosol_0] + ATP [cytosol_0] + 3 H+ [cytosol_0]
   Genes: ASC64320.1 and unknown genes and ASC64323.1 and ASC64322.1 and unknown gene and ASC64319.1 and ASC64321.1 and ASC68745.1

adenosylcobalamin biosynthesis II (aerobic)
1. S-adenosyl-L-methionine:uroporphyrinogen-III C-methyltransferase, EC 2.1.1.107
   S-Adenosyl-L-methionine + UroporphyrinogenIII <=> S-Adenosyl-homocysteine + H+ + Precorrin 1  (cytosol_0)
   Genes: ASC63585.1 or ASC63578.1 or ASC67147.1 or ASC66021.1
2. S-adenosyl-L-methionine:precorrin-1 C-methyltransferase, EC 2.1.1.107
   S-Adenosyl-L-methionine + Precorrin 1 <=> S-Adenosyl-homocysteine + Precorrin 2  (cytosol_0)
   Genes: ASC63585.1 or ASC63578.1 or ASC67147.1 or ASC66021.1

aerobic respiration I (cytochrome c)
1. dihydronicotinamide adenine dinucleotide coenzyme Q reductase, EC 1.6.5.2, 1.6.5.3, 1.6.5.9
   NADH + H+ + Ubiquinone-8 => NAD + Ubiquinol-8  (cytosol_0)
   Genes: ASC65637.1
2. fumarate reductase complex ie FRD involved in anaerobic respiration repressed in aerobic respiration, EC 1.3.5.1, 1.3.99.1
   Succinate + Ubiquinone-8 <=> Fumarate + Ubiquinol-8  (cytosol_0)
   Genes: (ASC67106.1 or ASC63233.1) or unknown genes and ASC63235.1 and ASC65725.1 and ASC63234.1 and unknown gene) or ((ASC63233.1 or ASC67106.1) and (ASC63232.1 or ASC68384.1))

Toluene degradation
1. (3S)-3-Hydroxyacyl-CoA:NAD+ oxidoreductase, EC 1.1.1.35
   NAD + (Hydroxymethylphenyl)succinyl-CoA <=> NADH + H+ + Benzoylsuccinyl-CoA  (cytosol_0)
   Genes: ASC66946.1 or ASC66625.1 or ASC63100.1 or ASC66288.1 or ASC68386.1 or ASC65829.1 or ASC64293.1 or ASC66483.1 or ASC67338.1

Penicillin and cephalosporin biosynthesis
1. rxn02896, EC 5.1.1.17
   Isopenicillin N <=> Penicillin N  (cytosol_0)
   Genes: ASC66267.1

ophiobolin F biosynthesis
1. geranylgeranyl diphosphate isopentenyl diphosphate transtransferase, EC 2.5.1.81
   Isopentenyldiphosphate + Geranylgeranyl diphosphate => PPi + H+ + pendp  (cytosol_0)
   Genes: ASC65076.1

Sulfur metabolism
1. adenosine 3 5 bisphosphate sulfite oxidized thioredoxin oxidoreductase 3 phosphoadenosine 5 phosphosulfate forming, EC 1.8.4.8
   3-phosphoadenylylsulfate + trdrd => Adenosine 3-5-bisphosphate + H+ + Sulfite + trdox  (cytosol_0)
   Genes: ASC63135.1 and unknown gene
2. hydrogen-sulfide:NADP+ oxidoreductase, EC 1.8.1.2, 1.8.2.2
   3 H2O + 3 NADP + H2S <=> 3 NADPH + 3 H+ + Sulfite  (cytosol_0)
   Genes: unknown gene and ASC65179.1

Selenocompound metabolism
1. ATP:selenide, water phosphotransferase, EC 2.7.9.3
   H2O + ATP + Selenide <=> Phosphate + AMP + 2 H+ + Selenophosphate  (cytosol_0)
   Genes: ASC64359.1

Glycosphingolipid biosynthesis - ganglio series
1. CMP N acetylneuraminate alpha N acetylneuraminyl 2 3 beta D galactoside alpha 2 8 N acetylneuraminyltransferase, EC 2.4.99.8
   CMP-N-acetylneuraminate + GM3 <=> CMP + H+ + GD3  (cytosol_0)
   Genes: ASC63058.1

pyruvate fermentation to hexanol (engineered)
1. trans 2 hexenoyl CoA reductase NAD plus, EC 1.3.1.44
   NADH + H+ + (2E)-Hexenoyl-CoA => NAD + Hexanoyl-CoA  (cytosol_0)
   Genes: ASC68819.1 or ASC67932.1 or ASC67494.1

Zeatin biosynthesis
1. 2-Isopentenyl-diphosphate:ATP delta2-isopentenyltransferase, EC 2.5.1.-, 2.5.1.112
   ATP + DMAPP <=> PPi + H+ + Isopentenyl-ATP  (cytosol_0)
   Genes: ASC66153.1
2. 2-Isopentenyl-diphosphate:ADP delta2-isopentenyltransferase, EC 2.5.1.-, 2.5.1.112
   ADP + DMAPP <=> PPi + H+ + Isopentenyl-ADP  (cytosol_0)
   Genes: ASC66153.1

long-chain fatty acid activation
1. acyl coenzyme A ligase, EC 6.2.1.3
   ATP + CoA + ocdca => PPi + AMP + H+ + strcoa  (cytosol_0)
   Genes: ASC67061.1 or ASC63928.1 or ASC66611.1 or ASC66619.1 or ASC66327.1 or ASC63801.1 or ASC65844.1 or ASC63450.1 or ASC68288.1 or ASC64963.1 or ASC67334.1 or ASC68341.1 or ASC63860.1 or ASC66093.1 or ASC66678.1 or ASC66722.1 or ASC65834.1 or ASC67084.1 or ASC68328.1 or ASC66321.1 or ASC65175.1
2. acyl coenzyme A ligase, EC 6.2.1.3
   ATP + CoA + Myristic acid => PPi + AMP + H+ + Myristoyl-CoA  (cytosol_0)
   Genes: ASC65844.1 or ASC63801.1 or ASC67334.1 or ASC68341.1 or ASC68288.1 or ASC63450.1 or ASC64963.1 or ASC63860.1 or ASC66722.1 or ASC66678.1 or ASC66093.1 or ASC65834.1 or ASC68328.1 or ASC67084.1 or ASC65175.1 or ASC66321.1 or ASC67061.1 or ASC66611.1 or ASC63928.1 or ASC66619.1 or ASC66327.1

L-lysine biosynthesis V
1. rxn04658, EC 1.2.1.-
   NADPH + H+ + N2-Acetyl-L-aminoadipyl-delta-phosphate => NADP + Phosphate + N2-Acetyl-L-aminoadipate semialdehyde  (cytosol_0)
   Genes: ASC68636.1

L-valine degradation I
1. isobutyryl CoA dehydrogenase, EC 1.3.8.-
   FADH2 + Methacrylyl-CoA => FAD + H+ + Isobutyryl-CoA  (cytosol_0)
   Genes: ASC68059.1

Sesquiterpenoid and triterpenoid biosynthesis
1. 2E 6E farnesyl diphosphate lyase 3E 6E alpha farnesene forming, EC 4.2.3.46
   Farnesyldiphosphate <=> PPi + H+ + alpha-Farnesene  (cytosol_0)
   Genes: ASC62785.1

superpathway of cytosolic glycolysis (plants), pyruvate dehydrogenase and TCA cycle
1. 2 Oxoglutarate dehydrogenase complex, EC 1.2.1.M9, 1.2.4.2, 1.8.1.4
   NAD + CoA + 2-Oxoglutarate <=> NADH + CO2 + Succinyl-CoA  (cytosol_0)
   Genes: (ASC63212.1 or ASC66396.1) or ASC63210.1 or ASC63211.1

Drug metabolism - other enzymes
1. 5 fluorouridine monophosphate diphosphate phospho alpha D ribosyl transferase, EC 2.4.2.10
   PRPP + 5-FU <=> PPi + 5-Fluorouridine monophosphate  (cytosol_0)
   Genes: ASC68094.1
2. 5'-deoxy-5-fluorocytidine aminohydrolase, EC 3.5.4.5
   H2O + H+ + 5'-Deoxy-5-fluorocytidine <=> NH3 + Doxifluridine  (cytosol_0)
   Genes: ASC68160.1

Styrene degradation
1. AMID5, EC 3.5.1.4
   H2O + Acrylamide => NH3 + Acrylate  (cytosol_0)
   Genes: ASC68982.1

Novobiocin biosynthesis
1. rxn04588, EC 2.1.3.12
   Carbamoylphosphate + Descarbamoylnovobiocin <=> Phosphate + Novobiocin  (cytosol_0)
   Genes: ASC66558.1

Polyketide sugar unit biosynthesis
1. dTDP-4-amino-4,6-dideoxy-D-glucose ammonia-lyase(dTDP-3-oxo-4,6-dideoxy-D-glucose-forming), EC 4.3.1.-
   dTDP-4-amino-4,6-dideoxy-D-glucose <=> NH3 + dTDP-3-oxo-4,6-dideoxy-D-glucose  (cytosol_0)
   Genes: ASC64413.1 or ASC64416.1

L-cysteine degradation III
1. 3-mercaptopyruvate:cyanide sulfurtransferase, EC 2.8.1.2
   HCN + Mercaptopyruvate <=> Pyruvate + H+ + Thiocyanate  (cytosol_0)
   Genes: ASC66000.1

Monoterpenoid biosynthesis
1. geranyl-diphosphate diphosphate-lyase [(3R)-linalool-forming], EC 4.2.3.26
   H2O + Geranyldiphosphate <=> PPi + H+ + Linalool  (cytosol_0)
   Genes: ASC67074.1

beta-alanine biosynthesis II
1. Propanoate:CoA ligase (AMP-forming), EC 6.2.1.1, 6.2.1.17
   ATP + CoA + Propionate <=> PPi + AMP + H+ + Propionyl-CoA  (cytosol_0)
   Genes: ASC63275.1

superpathway of (Kdo)2-lipid A biosynthesis
1. D arabinose 5 phosphate aldose ketose isomerase, EC 5.3.1.13
   D-Ribulose5-phosphate => D-Arabinose5-phosphate  (cytosol_0)
   Genes: unknown gene